AGORA2 Streptococcus agalactiae STIR CD 17, a genome-scale metabolic model of Streptococcus agalactiae STIR CD 17: subsystems with one or two reactions

Benzoate degradation
- 2-Hydroxymuconate ⇌ 4-Oxalocrotonate in the cytosol. 4-oxalocrotonate tautomerase (EC 5.3.2.6), encoded by M3M_RS14810.

Others
- proton + Nicotinamide adenine dinucleotide - reduced + L-serine + Tetrahydropteroyltri L glutamate ⇌ 5 Methyltetrahydropteroyltri L glutamate + Glycine + Water + Nicotinamide adenine dinucleotide in the cytosol. 5-methyltetrahydropteroyltri-l-glutamate synthesis, no gene assigned.
- Water + Peptide-L-methionine + Oxidized thioredoxin ⇌ Peptide-L-methionine (R)-S-oxide + Reduced thioredoxin in the cytosol. Peptide-methionine thioredoxin-disulfide S-oxidoreductase, encoded by M3M_RS13985.

Propanoate metabolism
- Acetoacetate + ATP + Coenzyme A → Acetoacetyl-CoA + AMP + Diphosphate in the cytosol. Acetoacetyl Coenzyme A:Acetate Coa-Transferase (EC 6.2.1.16), encoded by M3M_RS11615 and unknown gene.

Tryptophan metabolism
- 2 Acetyl-CoA ⇌ Acetoacetyl-CoA + Coenzyme A in the cytosol. Acetyl Coenzyme A C-Acetyltransferase (EC 2.3.1.9), encoded by M3M_RS11620 or M3M_RS11620.

Ascorbate and aldarate metabolism
- L-ascorbate-6-phosphate + Water → 3-keto-L-gulonate-6-phosphate + proton in the cytosol. L-ascorbate 6-phosphate lactonase (EC 3.1.1.-), encoded by M3M_RS12410.
- GDP-alpha-D-mannose(2-) ⇌ GDP-L-galactose in the cytosol. GDPmannose 3,5-epimerase, no gene assigned.

Biotin metabolism
- Holocarboxylase (biotin covalent bound to Lys residue of apoC) + ATP + Bicarbonate → ADP + Carboxybiotin-carboxyl-carrier protein + proton + hydrogenphosphate in the cytosol. biotin-carboxyl-carrier-protein:carbon-dioxide ligase (ADP-forming), encoded by M3M_RS18765 and M3M_RS18755 and unknown gene and M3M_RS13630.
- S-Adenosyl-L-methionine + Dethiobiotin + Sulfur → Biotin + 5-Deoxyadenosine + proton + L-methionine in the cytosol. Biotin synthase (EC 2.8.1.6), encoded by 1097670.3.184.peg or 1097670.3.185.peg.

N-glycan degradation
- Dolichyl phosphate D-mannose, human liver homolog + 10 Water ⇌ dolichyl phosphate(2-) + 10 proton + 10 D-Mannose in the cytosol. Dolichyl-beta-D-mannosyl-phosphate dolichylphosphohydrolase, no gene assigned.

Citric acid cycle
- Fumarate + Menaquinol 8 → Menaquinone 8 + Succinate in the cytosol. fumarate reductase (EC 1.3.99.1), no gene assigned.
- Fumarate + Ubiquinol-8 → Ubiquinone-8 + Succinate in the cytosol. fumarate reductase (EC 1.3.99.1), no gene assigned.

Nucleotide sugar metabolism
- dTTP + D-Glucose 1-phosphate + proton → dTDP-glucose(2-) + Diphosphate in the cytosol. Glucose-1-Phosphate Thymidylyltransferase (EC 2.7.7.24), encoded by M3M_RS13510.
- dTDP-glucose(2-) → dTDP-4-dehydro-6-deoxy-alpha-D-glucose(2-) + Water in the cytosol. DTDPglucose 4, 6-Dehydratase (EC 4.2.1.46), encoded by M3M_RS16550 or M3M_RS13520.

tRNA Charging
- L-Glutamyl-tRNA(Glu) + proton + Nicotinamide adenine dinucleotide phosphate - reduced → L-Glutamate 1-semialdehyde + Nicotinamide adenine dinucleotide phosphate + tRNA (Glu) in the cytosol. glutamyl-tRNA reductase (EC 1.2.1.70), no gene assigned.
- ATP + L-glutamate + tRNA (Glu) → AMP + L-Glutamyl-tRNA(Glu) + Diphosphate in the cytosol. Glutamyl-tRNA synthetase (EC 6.1.1.17), encoded by M3M_RS15060.

Miscellaneous
- Carbon dioxide + Water ⇌ proton + Bicarbonate in the cytosol. Carboxylic Acid Dissociation (EC 4.2.1.1), encoded by M3M_RS15050.
- 4 Fe2+ + 4 proton + O2 ⇌ 4 Fe3+ + 2 Water in the extracellular space. Fe (II):Oxygen Oxidoreductase (EC 1.16.3.1), no gene assigned.

Sulfur metabolism
- Water + L-homocysteine ⇌ 2-Oxobutanoate + Hydrogen sulfide + Ammonium in the cytosol. L-Homocysteine hydrogen-sulfide-lyase (deaminating) (EC 4.4.1.2), no gene assigned.
- proton + Nicotinamide adenine dinucleotide phosphate - reduced + Oxidized thioredoxin ⇌ Nicotinamide adenine dinucleotide phosphate + Reduced thioredoxin in the cytosol. Thioredoxin reductase (EC 1.8.1.9), encoded by M3M_RS17110 or M3M_RS13155.

N-glycan metabolism
- dolichyl phosphate(2-) + GDP-alpha-D-mannose(2-) → Dolichyl phosphate D-mannose, human liver homolog + GDP in the cytosol. GDPmannose:Dolichyl-Phosphate O-Beta-D-Mannosyltransferase (EC 2.4.1.83), no gene assigned.

Biosynthesis of siderophore group nonribosomal peptides
- Water + Isochorismate → 2,3-Dihydro-2,3-dihydroxybenzoate + Pyruvate in the cytosol. isochorismatase (EC 3.3.2.1), encoded by M3M_RS14205.

Oxidative phosphorylation
- Water + Diphosphate → proton + 2 hydrogenphosphate in the cytosol. Inorganic Diphosphatase (EC 3.6.1.1), encoded by M3M_RS16440.

Lipoate metabolism
- ATP + Lipoate ⇌ lipoyl-AMP(1-) + Diphosphate in the cytosol. RE1944 (EC 2.3.1.65), encoded by M3M_RS13875 or M3M_RS14915.

ROS detoxification
- 2 proton + 2 superoxide → Hydrogen peroxide + O2 in the cytosol. Superoxide Dismutase (EC 1.15.1.1), encoded by M3M_RS16415.
- Hydrogen peroxide + Reduced thioredoxin → 2 Water + Oxidized thioredoxin in the cytosol. hydrogen peroxide reductase (thioredoxin) (EC 1.11.1.7), encoded by M3M_RS12825.

Lipopolysaccharide biosynthesis
- dTDP-4-dehydro-6-deoxy-L-mannose(2-) + proton + Nicotinamide adenine dinucleotide phosphate - reduced ⇌ dTDP-L-rhamnose + Nicotinamide adenine dinucleotide phosphate in the cytosol. dTDP-4-dehydrorhamnose reductase, reversible (EC 1.1.1.133), encoded by M3M_RS16590.

Tyrosine metabolism
- 2-Oxoglutarate + L-tyrosine ⇌ 3-(4-hydroxyphenyl)pyruvate + L-glutamate in the cytosol. Tyrosine Transaminase (EC 2.6.1.1, 2.6.1.5, 2.6.1.57, 2.6.1.9), encoded by 1097670.3.124_21.peg or 1097670.3.1878_18.peg.

Unassigned
- ATP + D-glycerate → 3-Phospho-D-glycerate + ADP + proton in the cytosol. ATP:(R)-Glycerate 3-Phosphotransferase Ec:2.7.1.31, encoded by M3M_RS0109845 or M3M_RS18420.